# Cardiolipin Biosynthesis CL(a-13:0/a-21:0/i-12:0/i-14:0) (SMP0044727, PW045631)

Organism: Homo sapiens
Category: Disease

## Reactions
1. NADH + Dihydroxyacetone phosphate + Hydrogen Ion => NAD + Glycerol 3-phosphate; enzyme: Glycerol-3-phosphate dehydrogenase [NAD(+)], cytoplasmic (GPD1)
2. Anteisotridecanoyl-CoA + Glycerol 3-phosphate => Coenzyme A + LPA(a-13:0/0:0); enzyme: Glycerol-3-phosphate acyltransferase 1, mitochondrial (GPAM)
3. Anteisoheneicosanoyl-CoA + LPA(a-13:0/0:0) => Coenzyme A + PA(a-13:0/a-21:0); enzyme: 1-acyl-sn-glycerol-3-phosphate acyltransferase epsilon (AGPAT5)
4. Cytidine triphosphate + PA(a-13:0/a-21:0) => CDP-DG(a-13:0/a-21:0) + Pyrophosphate; enzyme: Phosphatidate cytidylyltransferase 2 (CDS2); EC 2.7.7.41
5. CDP-DG(a-13:0/a-21:0) + Glycerol 3-phosphate => Cytidine monophosphate + PGP(a-13:0/a-21:0); enzyme: CDP-diacylglycerol--glycerol-3-phosphate 3-phosphatidyltransferase, mitochondrial (PGS1); EC 2.7.8.5
6. PGP(a-13:0/a-21:0) + Water => PG(a-13:0/a-21:0) + Phosphate; enzyme: Phosphatidylglycerophosphatase and protein-tyrosine phosphatase 1 (PTPMT1)
7. PG(a-13:0/a-21:0) + CDP-DG(i-12:0/i-14:0) => Cytidine monophosphate + CL(a-13:0/a-21:0/i-12:0/i-14:0); enzyme: Cardiolipin synthase (CRLS1)

## Linked pathways
Glycolysis via Dihydroxyacetone phosphate

## Proteins
Phosphatidate cytidylyltransferase 2 (CDS2, O95674); Cardiolipin synthase (CRLS1, Q9UJA2); CDP-diacylglycerol--glycerol-3-phosphate 3-phosphatidyltransferase, mitochondrial (PGS1, Q32NB8); Glycerol-3-phosphate acyltransferase 1, mitochondrial (GPAM, Q9HCL2); Glycerol-3-phosphate dehydrogenase [NAD(+)], cytoplasmic (GPD1, P21695); Phosphatidylglycerophosphatase and protein-tyrosine phosphatase 1 (PTPMT1, Q8WUK0); 1-acyl-sn-glycerol-3-phosphate acyltransferase epsilon (AGPAT5, Q9NUQ2)

## Metabolites
Anteisoheneicosanoyl-CoA; Anteisotridecanoyl-CoA; CDP-DG(a-13:0/a-21:0); CDP-DG(i-12:0/i-14:0); CL(a-13:0/a-21:0/i-12:0/i-14:0); Coenzyme A; Cytidine monophosphate; Cytidine triphosphate; Dihydroxyacetone phosphate; Glycerol 3-phosphate; Hydrogen Ion; LPA(a-13:0/0:0); NAD; NADH; PA(a-13:0/a-21:0); PG(a-13:0/a-21:0); PGP(a-13:0/a-21:0); Phosphate; Pyrophosphate; Water

## Description
Cardiolipin (CL) is an important component of the inner mitochondrial membrane where it constitutes about 20% of the total lipid composition. It is essential for the optimal function of numerous enzymes that are involved in mitochondrial energy metabolism. (Wikipedia) Cardiolipin biosynthesis occurs mainly in the mitochondria, but there also exists an alternative synthesis route for CDP-diacylglycerol that takes place in the endoplasmic reticulum. This second route may supplement this pathway. All membrane-localized enzymes are coloured dark green in the image. First, dihydroxyacetone phosphate (or glycerone phosphate) from glycolysis is used by the cytosolic enzyme glycerol-3-phosphate dehydrogenase [NAD(+)] to synthesize sn-glycerol 3-phosphate. Second, the mitochondrial outer membrane enzyme glycerol-3-phosphate acyltransferase esterifies an acyl-group to the sn-1 position of sn-glycerol 3-phosphate to form 1-acyl-sn-glycerol 3-phosphate (lysophosphatidic acid or LPA). Third, the enzyme 1-acyl-sn-glycerol-3-phosphate acyltransferase converts LPA into phosphatidic acid (PA or 1,2-diacyl-sn-glycerol 3-phosphate) by esterifying an acyl-group to the sn-2 position of the glycerol backbone. PA is then transferred to the inner mitochondrial membrane to continue cardiolipin synthesis. Fourth, magnesium-dependent phosphatidate cytidylyltransferase catalyzes the conversion of PA into CDP-diacylglycerol. Fifth, CDP-diacylglycerol--glycerol-3-phosphate 3-phosphatidyltransferase synthesizes phosphatidylglycerophosphate (PGP). Sixth, phosphatidylglycerophosphatase and protein-tyrosine phosphatase dephosphorylates PGP to form phosphatidylglycerol (PG). Last, cardiolipin synthase catalyzes the synthesis of cardiolipin by transferring a phosphatidyl group from a second CDP-diacylglycerol to PG. It requires a divalent metal cation cofactor. Newly synthesized cardiolipins undergo remodeling, a process carried out by the enzyme tafazzin. A mutated tafazzin gene disrupts this post-synthetic remodeling and causes Barth syndrome (BTHS), an X-linked human disease (PMID: 16973164). BTHS patients seem to lack acyl specificity and consequently, many potential cardiolipin species can exist (PMID: 16226238).

## References
PMID 16678169, PMID 21173190, PMID 22409430, PMID 18238778, PMID 16460752, PMID 24549054, PMID 7772607, PMID 14702039, PMID 17974005